# Cardiolipin Biosynthesis CL(14:0/16:1(9Z)/20:1(11Z)/22:0) (SMP0096680, PW097703)

Organism: Drosophila melanogaster
Category: Metabolic

## Summary
Cardiolipin (CL) is an important component of the inner mitochondrial membrane where it constitutes about 20% of the total lipid composition. It is essential for the optimal function of numerous enzymes that are involved in mitochondrial energy metabolism (Wikipedia). Cardiolipin biosynthesis occurs mainly in the mitochondria, but there also exists an alternative synthesis route for CDP-diacylglycerol that takes place in the endoplasmic reticulum. This second route may supplement this pathway. All membrane-localized enzymes are coloured dark green in the image. First, dihydroxyacetone phosphate (or glycerone phosphate) from glycolysis is used by the cytosolic enzyme glycerol-3-phosphate dehydrogenase [NAD(+)] to synthesize sn-glycerol 3-phosphate. Second, the mitochondrial outer membrane enzyme glycerol-3-phosphate acyltransferase esterifies an acyl-group to the sn-1 position of sn-glycerol 3-phosphate to form 1-acyl-sn-glycerol 3-phosphate (lysophosphatidic acid or LPA). Third, the enzyme 1-acyl-sn-glycerol-3-phosphate acyltransferase converts LPA into phosphatidic acid (PA or 1,2-diacyl-sn-glycerol 3-phosphate) by esterifying an acyl-group to the sn-2 position of the glycerol backbone. PA is then transferred to the inner mitochondrial membrane to continue cardiolipin synthesis. Fourth, magnesium-dependent phosphatidate cytidylyltransferase catalyzes the conversion of PA into CDP-diacylglycerol. Fifth, CDP-diacylglycerol--glycerol-3-phosphate 3-phosphatidyltransferase synthesizes phosphatidylglycerophosphate (PGP). Sixth, phosphatidylglycerophosphatase and protein-tyrosine phosphatase dephosphorylates PGP to form phosphatidylglycerol (PG). Last, cardiolipin synthase catalyzes the synthesis of cardiolipin by transferring a phosphatidyl group from a second CDP-diacylglycerol to PG. It requires a divalent metal cation cofactor.

## Reactions and transport
1. NADH + Dihydroxyacetone phosphate + Hydrogen Ion => NAD + Glycerol 3-phosphate; enzyme: Glycerol-3-phosphate dehydrogenase [NAD(+)], cytoplasmic (Gpdh)
2. Tetradecanoyl-CoA + Glycerol 3-phosphate => Coenzyme A + LPA(14:0/0:0); enzyme: BcDNA.GH07066 (mino)
3. LPA(14:0/0:0) + Palmitoleyl-CoA => Coenzyme A + PA(14:0/16:1(9Z)); enzyme: 1-acyl-sn-glycerol-3-phosphate acyltransferase (Agpat1)
4. Transport: PA(14:0/16:1(9Z)) [Mitochondrial Outer Membrane] => PA(14:0/16:1(9Z)) [Mitochondrial Inner Membrane]
5. Cytidine triphosphate + PA(14:0/16:1(9Z)) => CDP-DG(14:0/16:1(9Z)) + Pyrophosphate; enzyme: Phosphatidate cytidylyltransferase (CdsA-RA); EC 2.7.7.41
6. CDP-DG(14:0/16:1(9Z)) + Glycerol 3-phosphate => Cytidine monophosphate + PGP(14:0/16:1(9Z)); enzyme: CDP-diacylglycerol--glycerol-3-phosphate 3-phosphatidyltransferase (PL D); EC 2.7.8.5
7. Water + PGP(14:0/16:1(9Z)) => PG(14:0/16:1(9Z)) + Phosphate; enzyme: Phosphatidylglycerophosphatase and protein-tyrosine phosphatase 1 (PTPMT1)
8. PG(14:0/16:1(9Z)) + CDP-DG(20:1(11Z)/22:0) => Cytidine monophosphate + CL(14:0/16:1(9Z)/20:1(11Z)/22:0); enzyme: Probable cardiolipin synthase (CMP-forming) (CLS)

## Linked pathways
Glycolysis via Dihydroxyacetone phosphate

## Proteins
Phosphatidate cytidylyltransferase (CdsA-RA, B6IDT4); BcDNA.GH07066 (mino, Q9Y137); 1-acyl-sn-glycerol-3-phosphate acyltransferase (Agpat1, Q9VYJ4); Glycerol-3-phosphate dehydrogenase [NAD(+)], cytoplasmic (Gpdh, Q9VML0); CDP-diacylglycerol--glycerol-3-phosphate 3-phosphatidyltransferase (PL D, Q9VE36); Phosphatidylglycerophosphatase and protein-tyrosine phosphatase 1 (PTPMT1, Q9VCI6); Probable cardiolipin synthase (CMP-forming) (CLS, Q9VBN4)

## Metabolites
CDP-DG(14:0/16:1(9Z)); CDP-DG(20:1(11Z)/22:0); CL(14:0/16:1(9Z)/20:1(11Z)/22:0); Coenzyme A; Cytidine monophosphate; Cytidine triphosphate; Dihydroxyacetone phosphate; Glycerol 3-phosphate; Hydrogen Ion; LPA(14:0/0:0); NAD; NADH; PA(14:0/16:1(9Z)); PG(14:0/16:1(9Z)); PGP(14:0/16:1(9Z)); Palmitoleyl-CoA; Phosphate; Pyrophosphate; Tetradecanoyl-CoA; Water